Organism: Rattus norvegicus
Category: Metabolic

Summary:
A triglyceride (TG, triacylglycerol, TAG, or triacylglyceride) is an ester derived from glycerol and three fatty acids. Triglycerides are the main constituents of body fat in humans and other animals, as well as vegetable fat. They are also present in the blood to enable the bidirectional transference of adipose fat and blood glucose from the liver, and are a major component of human skin oils (Wikipedia). De novo biosynthesis of triglycerides is also known as the phosphatidic acid pathway, and it is mainly associated with the liver and adipose tissue. All membrane-localized enzymes are coloured dark green in the image. First, dihydroxyacetone phosphate (or glycerone phosphate) from glycolysis is used by the cytosolic enzyme glycerol-3-phosphate dehydrogenase [NAD(+)] to synthesize sn-glycerol 3-phosphate. Second, the mitochondrial outer membrane enzyme glycerol-3-phosphate acyltransferase esterifies an acyl-group to the sn-1 position of sn-glycerol 3-phosphate to form 1-acyl-sn-glycerol 3-phosphate (lysophosphatidic acid or LPA). The next three steps are localized to the endoplasmic reticulum membrane. The enzyme 1-acyl-sn-glycerol-3-phosphate acyltransferase converts LPA into phosphatidic acid (1,2-diacyl-sn-glycerol 3-phosphate) by esterifying an acyl-group to the sn-2 position of the glycerol backbone. Next, magnesium-dependent phosphatidate phosphatase catalyzes the conversion of phosphatidic acid into diacylglycerol. Last, the enzyme diacylglycerol O-acyltransferase synthesizes triacylglycerol from diacylglycerol and a fatty acyl-CoA.

Proteins:
Glycerol-3-phosphate dehydrogenase [NAD(+)] (Gpd1l, D3ZAP9); Glycerol-3-phosphate acyltransferase 2, mitochondrial (Gpat2, D3ZI76); 1-acylglycerol-3-phosphate O-acyltransferase 1; Lipin 2; Diacylglycerol O-acyltransferase 1 (Dgat1, Q9ERM3)

Metabolites:
Coenzyme A; DG(i-20:0/17:0/0:0); Dihydroxyacetone phosphate; Glycerol 3-phosphate; Heptadecanoyl-CoA; Hydrogen Ion; Isoeicosanoyl-CoA; Isooctadecanoyl-CoA; LPA(i-20:0/0:0); NAD; NADH; PA(i-20:0/17:0); Phosphate; TG(i-20:0/17:0/i-18:0); Water

Steps:
1. NADH + Dihydroxyacetone phosphate + Hydrogen Ion => NAD + Glycerol 3-phosphate; catalyst: Glycerol-3-phosphate dehydrogenase [NAD(+)], cytoplasmic (Gpd1l)
2. Isoeicosanoyl-CoA + Glycerol 3-phosphate => Coenzyme A + LPA(i-20:0/0:0); catalyst: Glycerol-3-phosphate acyltransferase 2, mitochondrial (Gpat2)
3. Transport: LPA(i-20:0/0:0) [Mitochondrial Outer Membrane] => LPA(i-20:0/0:0) [Endoplasmic Reticulum Membrane]
4. Heptadecanoyl-CoA + LPA(i-20:0/0:0) => Coenzyme A + PA(i-20:0/17:0); catalyst: 1-acylglycerol-3-phosphate O-acyltransferase 1
5. Water + PA(i-20:0/17:0) => DG(i-20:0/17:0/0:0) + Phosphate; catalyst: Lipin 2
6. Isooctadecanoyl-CoA + DG(i-20:0/17:0/0:0) => Coenzyme A + TG(i-20:0/17:0/i-18:0); catalyst: Diacylglycerol O-acyltransferase (Dgat1)

Linked pathways:
Glycolysis via Dihydroxyacetone phosphate

Pathway: De Novo Triacylglycerol Biosynthesis TG(i-20:0/17:0/i-18:0) (SMP0107414, PW108455)